AGORA2 Streptococcus mutans U2A: Tryptophan metabolism
Organism: Streptococcus mutans U2A
15 reactions and 15 genes.

1. 5-Hydroxy-L-Tryptophan Decarboxy-Lyase (5HLTDL), EC 4.1.1.28
   5-hydroxy-L-tryptophan + H+ => CO2 + Serotonin  (cytosol)
   Genes: WP_002299027.1 or SMU86_RS08840

2. 5-Hydroxykynurenamine Decarboxy-Lyase (5HXKYNDCL), EC 4.1.1.28
   5-hydroxykynurenine + H+ => 5-Hydroxykynurenamine + CO2  (cytosol)
   Genes: WP_002299027.1 or SMU86_RS08840

3. Acetyl Coenzyme A C-Acetyltransferase (ACACT1r), EC 2.3.1.9
   2 Acetyl-CoA <=> Acetoacetyl-CoA + CoA  (cytosol)

4. anthranilate synthase (ANS), EC 4.1.3.27
   chorismate + L-glutamine => anthranilate + L-glutamate + H+ + Pyruvate  (cytosol)
   Genes: 857116.3.438_1.peg

5. anthranilate phosphoribosyltransferase (ANPRT), EC 2.4.2.18
   anthranilate + 5-Phospho-alpha-D-ribose 1-diphosphate => Diphosphate + N-(5-Phospho-D-ribosyl)anthranilate  (cytosol)
   Genes: 857116.3.436_5.peg

6. phosphoribosylanthranilate isomerase (PRAI), EC 5.3.1.24
   N-(5-Phospho-D-ribosyl)anthranilate <=> 1-(2-Carboxyphenylamino)-1-deoxy-D-ribulose 5-phosphate  (cytosol)
   Genes: 857116.3.434_6.peg

7. indole-3-glycerol-phosphate synthase (IGPS), EC 4.1.1.48
   1-(2-Carboxyphenylamino)-1-deoxy-D-ribulose 5-phosphate + H+ => C-(3-Indolyl)-glycerol 3-phosphate + CO2 + H2O  (cytosol)
   Genes: 857116.3.435_9.peg

8. tryptophan synthase (indoleglycerol phosphate) (TRPS1), EC 4.2.1.20
   C-(3-Indolyl)-glycerol 3-phosphate + L-serine => Glyceraldehyde 3-phosphate + H2O + L-tryptophan  (cytosol)
   Genes: 857116.3.432_10.peg or 857116.3.433_11.peg

9. (1S,2R)-1-C-(indol-3-yl)glycerol 3-phosphate (TRPS3r), EC 4.2.1.20
   C-(3-Indolyl)-glycerol 3-phosphate <=> Glyceraldehyde 3-phosphate + Indole  (cytosol)
   Genes: SMU86_RS07845 and SMU86_RS07840

10. tryptophan synthase (indole) (TRPS2), EC 4.2.1.122, 4.2.1.20
   Indole + L-serine => H2O + L-tryptophan  (cytosol)
   Genes: SMU86_RS07845 and SMU86_RS07840

11. L-Tryptophan Decarboxy-Lyase (LTDCL), EC 4.1.1.28
   H+ + L-tryptophan => CO2 + Tryptamine  (cytosol)
   Genes: WP_002299027.1 or SMU86_RS08840

12. anthranilate synthase 2 (ANS2), EC 4.1.3.27
   chorismate + Ammonium => anthranilate + H2O + H+ + Pyruvate  (cytosol)
   Genes: SMU86_RS07815 and SMU86_RS07820

13. 5-(2-Formylethyl)-4,6-dihydroxypicolinate: NADP+ Oxidoreductase (FEDHPNTOR)
   5-(beta-Formylethyl)-4,6-dihydroxypicolinate + H2O + NADP+ <=> 5-(beta-Carboxyethyl)-4,6-dihydroxypicolinate + 2 H+ + NADPH  (cytosol)
   Genes: SMU86_RS03230 or WP_002299753.1

14. 5-(2-Formylethyl)-4,6-dihydroxypicolinate: NAD+ Oxidoreductase (FEDHPOR)
   5-(beta-Formylethyl)-4,6-dihydroxypicolinate + H2O + NAD+ <=> 5-(beta-Carboxyethyl)-4,6-dihydroxypicolinate + 2 H+ + NADH  (cytosol)
   Genes: SMU86_RS03230 or WP_002299753.1

15. 3-Hydroxy-L-glutamate 1-carboxy-lyase (HGLUCL)
   3-Hydroxy-L-glutamate + H+ <=> 4-Amino-3-hydroxybutanoate + CO2  (cytosol)
   Genes: SMU86_RS03910